Model Exported from COBRA Toolbox (pwendering/COMMIT): Reactions with no subsystem (part 6 of 9)
Organism: an organism or community that the file does not name
1764 reactions and 970 genes.

963. MNXR104357_c
   H2O + S-Formylglutathione -> H+ + Formate + Reduced glutathione  (cytosol)
   Genes: Soil761|Soil761.peg.3154

964. MNXR100438_c
   Spermidine + ATP + Reduced glutathione -> H+ + Glutathionylspermidine + ADP + Phosphate  (cytosol)
   Genes: Soil761|Soil761.peg.2358

965. MNXR100437_c
   Glutathionylspermidine + H2O -> Spermidine + Reduced glutathione  (cytosol)
   Genes: Soil761|Soil761.peg.2358

966. MNXR100446_c
   Hydrogen peroxide + 2 Reduced glutathione -> Oxidized glutathione + 2 H2O  (cytosol)
   Genes: Soil761|Soil761.peg.1574

967. MNXR100097_c
   2 Reduced glutathione + Nicotinamide adenine dinucleotide <-> H+ + Nicotinamide adenine dinucleotide - reduced + Oxidized glutathione  (cytosol)
   Genes: Soil761|Soil761.peg.2689 or Soil761|Soil761.peg.4296

968. MNXR101009_c
   Reduced glutathione + Nicotinamide adenine dinucleotide + D-Lactaldehyde <-> H+ + Nicotinamide adenine dinucleotide - reduced + (R)-S-Lactoylglutathione  (cytosol)
   Genes: Soil761|Soil761.peg.204 or Soil761|Soil761.peg.3542

969. MNXR100353_c
   (R)-S-Lactoylglutathione + H2O -> H+ + D-Lactate + Reduced glutathione  (cytosol)
   Genes: Soil761|Soil761.peg.1255 or Soil761|Soil761.peg.2118

970. MNXR104061_c
   ADP + Glutaredoxin (reduced) -> H2O + DADP + Glutaredoxin (oxidized)  (cytosol)
   Genes: Soil761|Soil761.peg.935 and Soil761|Soil761.peg.936

971. MNXR95454_c
   DATP + DAMP <-> 2 DADP  (cytosol)
   Genes: Soil761|Soil761.peg.3787

972. MNXR100145_c
   H+ + GMP + DATP <-> GDP + DADP  (cytosol)
   Genes: Soil761|Soil761.peg.807

973. MNXR101940_c
   ATP + DADP -> DATP + ADP  (cytosol)
   Genes: Soil761|Soil761.peg.977

974. MNXR97174_c
   H+ + H2O + DATP -> DITP + Ammonium  (cytosol)
   Genes: none (spontaneous)

975. MNXR102050_c
   DITP + H2O -> H+ + Diphosphate + DIMP  (cytosol)
   Genes: Soil761|Soil761.peg.321

976. MNXR102031_c
   DIMP + H2O -> Phosphate + Deoxyinosine  (cytosol)
   Genes: Soil761|Soil761.peg.87

977. MNXR103348_c
   Phosphate + Deoxyinosine <-> Hypoxanthine + 2-deoxy-alpha-D-ribose 1-phosphate  (cytosol)
   Genes: Soil761|Soil761.peg.2688

978. MNXR100752_c
   Hypoxanthine + 5-Phospho-alpha-D-ribose 1-diphosphate -> Diphosphate + IMP  (cytosol)
   Genes: Soil761|Soil761.peg.3435

979. MNXR138530_c
   IMP + H2O + Nicotinamide adenine dinucleotide -> H+ + Nicotinamide adenine dinucleotide - reduced + Xanthosine 5'-phosphate  (cytosol)
   Genes: Soil761|Soil761.peg.2338 or Soil761|Soil761.peg.3070 or (Soil761|Soil761.peg.3070 and Soil761|Soil761.peg.3080)

980. MNXR138485_c
   Ammonium + ATP + Xanthosine 5'-phosphate -> 2 H+ + Diphosphate + GMP + AMP  (cytosol)
   Genes: Soil761|Soil761.peg.192

981. MNXR100144_c
   GMP + ATP <-> GDP + ADP  (cytosol)
   Genes: Soil761|Soil761.peg.807 or Soil761|Soil761.peg.983

982. MNXR100381_c
   GMP + H2O -> Guanosine + Phosphate  (cytosol)
   Genes: Soil761|Soil761.peg.631

983. MNXR103345_c
   Guanosine + Phosphate <-> Guanine + Alpha-D-Ribose 1-phosphate  (cytosol)
   Genes: Soil761|Soil761.peg.2688

984. MNXR100464_c
   H+ + H2O + Guanine -> Ammonium + Xanthine  (cytosol)
   Genes: Soil761|Soil761.peg.1053

985. MNXR105228_c
   Xanthine + H2O + O2 -> Hydrogen peroxide + Urate  (cytosol)
   Genes: Soil761|Soil761.peg.1049

986. MNXR105144_c
   H2O + O2 + Urate -> 5 Hydroxyisourate + Hydrogen peroxide  (cytosol)
   Genes: Soil761|Soil761.peg.1057

987. MNXR110012_c
   5 Hydroxyisourate + H2O -> H+ + R Allantoin + CO2  (cytosol)

988. MNXR108531_c
   (S)-(+)-allantoin <-> R Allantoin  (cytosol)
   Genes: Soil761|Soil761.peg.1914

989. MNXR134600_c
   5 Hydroxyisourate + H2O -> H+ + CO2 + Allantoin  (cytosol)

990. MNXR112934_c
   H+ + Nicotinamide adenine dinucleotide - reduced + O2 + Urate -> 5 Hydroxyisourate + H2O + Nicotinamide adenine dinucleotide  (cytosol)
   Genes: Soil761|Soil761.peg.4623

991. MNXR105243_c
   Xanthine + 5-Phospho-alpha-D-ribose 1-diphosphate -> Diphosphate + XMP  (cytosol)
   Genes: Soil761|Soil761.peg.3435

992. MNXR100384_c
   H2O + XMP + ATP + L-Glutamine -> 3 H+ + Diphosphate + GMP + AMP + L-Glutamate  (cytosol)
   Genes: Soil761|Soil761.peg.3065

993. MNXR100382_c
   2 H+ + GMP + Nicotinamide adenine dinucleotide phosphate - reduced -> IMP + 2 Ammonium + Nicotinamide adenine dinucleotide phosphate  (cytosol)
   Genes: Soil761|Soil761.peg.3080

994. MNXR140004_c
   IMP + L-Aspartate + GTP -> 2 H+ + GDP + Phosphate + Adenylosuccinate  (cytosol)
   Genes: Soil761|Soil761.peg.1603

995. MNXR100830_c
   IMP + H2O + Nicotinamide adenine dinucleotide <-> H+ + Nicotinamide adenine dinucleotide - reduced + XMP  (cytosol)
   Genes: Soil761|Soil761.peg.3080 or Soil761|Soil761.peg.3070

996. MNXR102029_c
   H2O + XMP -> Xanthosine + Phosphate  (cytosol)
   Genes: Soil761|Soil761.peg.631

997. MNXR103349_c
   Xanthosine + Phosphate -> Xanthine + Alpha-D-Ribose 1-phosphate  (cytosol)
   Genes: Soil761|Soil761.peg.2688

998. MNXR105229_c
   H2O + Hypoxanthine + O2 <-> Xanthine + Hydrogen peroxide  (cytosol)
   Genes: Soil761|Soil761.peg.1049

999. MNXR103347_c
   Inosine + Phosphate <-> Hypoxanthine + Alpha-D-Ribose 1-phosphate  (cytosol)
   Genes: Soil761|Soil761.peg.2688

1000. MNXR102011_c
   Nicotinate D ribonucleoside + Phosphate <-> H+ + Nicotinate + Alpha-D-Ribose 1-phosphate  (cytosol)
   Genes: Soil761|Soil761.peg.2688

1001. MNXR101910_c
   H+ + Nicotinate + 5-Phospho-alpha-D-ribose 1-diphosphate -> Diphosphate + Nicotinate D-ribonucleotide  (cytosol)
   Genes: Soil761|Soil761.peg.327

1002. MNXR102027_c
   Nicotinate D-ribonucleotide + H2O -> Nicotinate D ribonucleoside + Phosphate  (cytosol)
   Genes: Soil761|Soil761.peg.631

1003. MNXR97624_c
   H2O + Deamino-NAD+ <-> AMP + Nicotinate D-ribonucleotide  (cytosol)
   Genes: Soil761|Soil761.peg.2967

1004. MNXR101909_c
   H2O + Nicotinate + ATP + 5-Phospho-alpha-D-ribose 1-diphosphate -> Diphosphate + Nicotinate D-ribonucleotide + ADP + Phosphate  (cytosol)
   Genes: Soil761|Soil761.peg.327

1005. MNXR106810_c
   Alpha-D-Ribose 1-phosphate <-> 3 ribose 5 phosphate  (cytosol)
   Genes: Soil761|Soil761.peg.3466 or Soil761|Soil761.peg.2687 or Soil761|Soil761.peg.3987 or Soil761|Soil761.peg.3831

1006. MNXR103376_c
   Cytidine + Phosphate <-> Alpha-D-Ribose 1-phosphate + Cytosine  (cytosol)
   Genes: Soil761|Soil761.peg.2594

1007. MNXR96927_c
   H+ + H2O + Cytosine -> Ammonium + Uracil  (cytosol)
   Genes: Soil761|Soil761.peg.2467 or Soil761|Soil761.peg.4012

1008. MNXR105245_c
   H2O + Xanthosine -> Xanthine + D-Ribose  (cytosol)
   Genes: Soil761|Soil761.peg.3517

1009. MNXR103431_c
   D-Ribose + ATP -> H+ + Alpha-D-Ribose 5-phosphate + ADP  (cytosol)
   Genes: Soil761|Soil761.peg.3097 or Soil761|Soil761.peg.3515 or Soil761|Soil761.peg.3673 or Soil761|Soil761.peg.4029 or Soil761|Soil761.peg.4067

1010. MNXR103215_c
   Alpha-D-Ribose 5-phosphate + ATP <-> H+ + AMP + 5-Phospho-alpha-D-ribose 1-diphosphate  (cytosol)
   Genes: Soil761|Soil761.peg.2668

1011. MNXR100287_c
   H2O + L-Glutamine + 5-Phospho-alpha-D-ribose 1-diphosphate -> Diphosphate + L-Glutamate + 5-Phospho-beta-D-ribosylamine  (cytosol)
   Genes: Soil761|Soil761.peg.1258 or Soil761|Soil761.peg.4443

1012. MNXR103139_c
   Glycine + ATP + 5-Phospho-beta-D-ribosylamine -> H+ + N1-(5-Phospho-D-ribosyl)glycinamide + ADP + Phosphate  (cytosol)
   Genes: Soil761|Soil761.peg.2375

1013. MNXR102231_c
   Diphosphate + Orotidine 5'-phosphate <-> Orotate + 5-Phospho-alpha-D-ribose 1-diphosphate  (cytosol)
   Genes: Soil761|Soil761.peg.1615

1014. MNXR100409_c
   Guanine + 5-Phospho-alpha-D-ribose 1-diphosphate -> Diphosphate + GMP  (cytosol)
   Genes: Soil761|Soil761.peg.3435

1015. MNXR95842_c
   Diphosphate + N-(5-Phospho-D-ribosyl)anthranilate <-> 2 3 Hydroxyanthranilate + 5-Phospho-alpha-D-ribose 1-diphosphate  (cytosol)
   Genes: Soil761|Soil761.peg.751 or Soil761|Soil761.peg.1720

1016. MNXR140148_c
   D-Ribose + ATP -> H+ + ADP + 3 ribose 5 phosphate  (cytosol)
   Genes: Soil761|Soil761.peg.3515 or Soil761|Soil761.peg.3673

1017. MNXR100383_c
   2 Ammonium + XMP + ATP -> 2 H+ + Diphosphate + GMP + AMP  (cytosol)
   Genes: Soil761|Soil761.peg.3065

1018. MNXR102030_c
   IMP + H2O -> Inosine + Phosphate  (cytosol)
   Genes: Soil761|Soil761.peg.631

1019. MNXR100844_c
   H2O + Inosine -> Hypoxanthine + D-Ribose  (cytosol)
   Genes: Soil761|Soil761.peg.2727

1020. MNXR103346_c
   Deoxyguanosine + Phosphate <-> Guanine + 2-deoxy-alpha-D-ribose 1-phosphate  (cytosol)
   Genes: Soil761|Soil761.peg.2688

1021. MNXR103344_c
   Deoxyadenosine + Phosphate <-> Adenine + 2-deoxy-alpha-D-ribose 1-phosphate  (cytosol)
   Genes: Soil761|Soil761.peg.2688

1022. MNXR103116_c
   2-deoxy-alpha-D-ribose 1-phosphate <-> 2-Deoxy-D-ribose 5-phosphate  (cytosol)
   Genes: Soil761|Soil761.peg.3831

1023. MNXR97787_c
   2-Deoxy-D-ribose 5-phosphate -> Glyceraldehyde 3-phosphate + Acetaldehyde  (cytosol)
   Genes: Soil761|Soil761.peg.2681

1024. MNXR100392_c
   H2O + Guanosine -> D-Ribose + Guanine  (cytosol)
   Genes: Soil761|Soil761.peg.3517

1025. MNXR138486_c
   H2O + ATP + L-Glutamine + Xanthosine 5'-phosphate -> 2 H+ + Diphosphate + GMP + AMP + L-Glutamate  (cytosol)
   Genes: Soil761|Soil761.peg.192 or Soil761|Soil761.peg.3065

1026. MNXR97173_c
   H2O + DATP -> H+ + Diphosphate + DAMP  (cytosol)
   Genes: Soil761|Soil761.peg.2598

1027. MNXR102036_c
   H2O + DAMP -> Deoxyadenosine + Phosphate  (cytosol)
   Genes: Soil761|Soil761.peg.87

1028. MNXR97076_c
   H+ + H2O + Deoxyadenosine -> Ammonium + Deoxyinosine  (cytosol)
   Genes: Soil761|Soil761.peg.4021

1029. MNXR96117_c
   ATP + DAMP -> DADP + ADP  (cytosol)
   Genes: Soil761|Soil761.peg.1079 or Soil761|Soil761.peg.3787

1030. MNXR97145_c
   H+ + DADP + Phosphoenolpyruvate -> Pyruvate + DATP  (cytosol)
   Genes: Soil761|Soil761.peg.2780

1031. MNXR104063_c
   GDP + Glutaredoxin (reduced) -> H2O + DGDP + Glutaredoxin (oxidized)  (cytosol)
   Genes: Soil761|Soil761.peg.935 and Soil761|Soil761.peg.936

1032. MNXR97320_c
   ATP + DGMP <-> DGDP + ADP  (cytosol)
   Genes: Soil761|Soil761.peg.807 or Soil761|Soil761.peg.983

1033. MNXR96118_c
   ATP + DGDP -> DGTP + ADP  (cytosol)
   Genes: Soil761|Soil761.peg.977

1034. MNXR102049_c
   H2O + DGTP -> H+ + Diphosphate + DGMP  (cytosol)
   Genes: Soil761|Soil761.peg.2598 or Soil761|Soil761.peg.4208 or Soil761|Soil761.peg.4431

1035. MNXR102038_c
   H2O + DGMP -> Deoxyguanosine + Phosphate  (cytosol)
   Genes: Soil761|Soil761.peg.87

1036. MNXR102057_c
   H2O + DGTP -> H+ + Inorganic triphosphate + Deoxyguanosine  (cytosol)
   Genes: Soil761|Soil761.peg.4404

1037. MNXR95451_c
   AMP + Inorganic triphosphate <-> Diphosphate + ADP  (cytosol)
   Genes: Soil761|Soil761.peg.3787

1038. MNXR103069_c
   H2O + Inorganic triphosphate -> Diphosphate + Phosphate  (cytosol)
   Genes: Soil761|Soil761.peg.3439

1039. MNXR95613_c
   H+ + DGDP + Phosphoenolpyruvate -> Pyruvate + DGTP  (cytosol)
   Genes: Soil761|Soil761.peg.2780

1040. MNXR104067_c
   UDP + Glutaredoxin (reduced) -> H2O + DUDP + Glutaredoxin (oxidized)  (cytosol)
   Genes: Soil761|Soil761.peg.935 and Soil761|Soil761.peg.936

1041. MNXR101938_c
   ATP + DUDP -> DUTP + ADP  (cytosol)
   Genes: Soil761|Soil761.peg.977

1042. MNXR101936_c
   CDP + ATP -> CTP + ADP  (cytosol)
   Genes: Soil761|Soil761.peg.977

1043. MNXR97154_c
   H+ + CTP + 1,2-didodecanoyl-sn-glycerol 3-phosphate -> Diphosphate + CDP-1,2-didodecanoylglycerol  (cytosol)

1044. MNXR97155_c
   H+ + 1,2-ditetradecanoyl-sn-glycerol 3-phosphate + CTP -> Diphosphate + CDP-1,2-ditetradecanoylglycerol  (cytosol)

1045. MNXR97156_c
   H+ + CTP + 1,2-ditetradec-7-enoyl-sn-glycerol 3-phosphate -> Diphosphate + CDP-1,2-ditetradec-7-enoylglycerol  (cytosol)

1046. MNXR97157_c
   H+ + 1,2-dihexadecanoyl-sn-glycerol 3-phosphate + CTP -> Diphosphate + CDP-1,2-dihexadecanoylglycerol  (cytosol)
   Genes: Soil761|Soil761.peg.4381

1047. MNXR96560_c
   Myo-Inositol + CDP-1,2-dihexadecanoylglycerol -> H+ + Phosphatidyl 1D myo inositol + CMP  (cytosol)
   Genes: Soil761|Soil761.peg.853

1048. MNXR102900_c
   Phosphatidyl 1D myo inositol + H2O -> H+ + 1,2-Diacyl-sn-glycerol (dihexadecanoyl, n-C16:0) + 1D-myo-Inositol 1-phosphate  (cytosol)
   Genes: Soil761|Soil761.peg.2101

1049. MNXR97094_c
   ATP + 1,2-Diacyl-sn-glycerol (dihexadecanoyl, n-C16:0) -> H+ + 1,2-dihexadecanoyl-sn-glycerol 3-phosphate + ADP  (cytosol)
   Genes: Soil761|Soil761.peg.2411

1050. MNXR102350_c
   1,2-dihexadecanoyl-sn-glycerol 3-phosphate + H2O -> 1,2-Diacyl-sn-glycerol (dihexadecanoyl, n-C16:0) + Phosphate  (cytosol)
   Genes: Soil761|Soil761.peg.2101

1051. MNXR101570_c
   H2O + 1D-myo-Inositol 1-phosphate -> Myo-Inositol + Phosphate  (cytosol)
   Genes: Soil761|Soil761.peg.3892 or Soil761|Soil761.peg.400 or Soil761|Soil761.peg.4487

1052. MNXR100838_c
   Myo-Inositol + Nicotinamide adenine dinucleotide phosphate <-> H+ + Nicotinamide adenine dinucleotide phosphate - reduced + 2-Inosose  (cytosol)
   Genes: Soil761|Soil761.peg.3481 or Soil761|Soil761.peg.4089

1053. MNXR100843_c
   ATP + 2-Inosose -> 2 H+ + Malonate semialdehyde + ADP + Dihydroxyacetone phosphate  (cytosol)
   Genes: Soil761|Soil761.peg.3865 and Soil761|Soil761.peg.3870 and Soil761|Soil761.peg.3872 and Soil761|Soil761.peg.3874

1054. MNXR137940_c
   2-Inosose -> DKDI + H2O  (cytosol)
   Genes: Soil761|Soil761.peg.3870

1055. MNXR139624_c
   DKDI + H2O -> H+ + 5 Deoxy glucuronic acid  (cytosol)
   Genes: Soil761|Soil761.peg.3872

1056. MNXR112047_c
   5 Deoxy glucuronic acid <-> DKH  (cytosol)
   Genes: Soil761|Soil761.peg.3865

1057. MNXR134433_c
   DKH + ATP <-> H+ + ADP + DKHP  (cytosol)
   Genes: Soil761|Soil761.peg.3865 and Soil761|Soil761.peg.3874

1058. MNXR138244_c
   DKDI + H2O -> H+ + DKH  (cytosol)
   Genes: Soil761|Soil761.peg.3872

1059. MNXR100842_c
   Myo-Inositol + Nicotinamide adenine dinucleotide -> H+ + Nicotinamide adenine dinucleotide - reduced + 2-Inosose  (cytosol)
   Genes: Soil761|Soil761.peg.1315 or Soil761|Soil761.peg.3869 or Soil761|Soil761.peg.4068

1060. MNXR97202_c
   H+ + H2O + CTP -> UTP + Ammonium  (cytosol)
   Genes: Soil761|Soil761.peg.1410

1061. MNXR96944_c
   UTP + Ammonium + ATP -> 2 H+ + CTP + ADP + Phosphate  (cytosol)
   Genes: Soil761|Soil761.peg.4204

1062. MNXR102045_c
   H2O + CTP -> H+ + CDP + Phosphate  (cytosol)
   Genes: Soil761|Soil761.peg.399 or Soil761|Soil761.peg.4156

1063. MNXR102053_c
   H2O + CTP -> H+ + Diphosphate + CMP  (cytosol)
   Genes: Soil761|Soil761.peg.2598 or Soil761|Soil761.peg.3726 or Soil761|Soil761.peg.4431

1064. MNXR104077_c
   CTP + Flavodoxin (reduced) - obsolete -> H2O + DCTP + Flavodoxin (oxidized) - obsolete  (cytosol)

1065. MNXR97203_c
   H2O + DCTP -> H+ + Diphosphate + DCMP  (cytosol)
   Genes: Soil761|Soil761.peg.2598 or Soil761|Soil761.peg.3726 or Soil761|Soil761.peg.4431

1066. MNXR102033_c
   H2O + DCMP -> Deoxycytidine + Phosphate  (cytosol)
   Genes: Soil761|Soil761.peg.87

1067. MNXR95433_c
   ATP + Deoxycytidine -> H+ + DCMP + ADP  (cytosol)

1068. MNXR97053_c
   DCMP + ATP -> DCDP + ADP  (cytosol)
   Genes: Soil761|Soil761.peg.4222

1069. MNXR97207_c
   H+ + H2O + Deoxycytidine -> Ammonium + Deoxyuridine  (cytosol)
   Genes: Soil761|Soil761.peg.2593

1070. MNXR99598_c
   H+ + Nicotinamide adenine dinucleotide phosphate - reduced + Flavodoxin (oxidized) - obsolete -> Nicotinamide adenine dinucleotide phosphate + Flavodoxin (reduced) - obsolete  (cytosol)
   Genes: Soil761|Soil761.peg.730

1071. MNXR114173_c
   2-C-methyl-D-erythritol 2,4-cyclodiphosphate + 2 Flavodoxin (reduced) - obsolete -> H+ + H2O + 1-hydroxy-2-methyl-2-(E)-butenyl 4-diphosphate + 2 Flavodoxin (oxidized) - obsolete  (cytosol)
   Genes: Soil761|Soil761.peg.4351

1072. MNXR100874_c
   H+ + Nicotinamide adenine dinucleotide - reduced + 1-hydroxy-2-methyl-2-(E)-butenyl 4-diphosphate -> H2O + Nicotinamide adenine dinucleotide + Isopentenyl diphosphate  (cytosol)
   Genes: Soil761|Soil761.peg.3036 or Soil761|Soil761.peg.615

1073. MNXR97525_c
   H+ + Nicotinamide adenine dinucleotide phosphate - reduced + 1-hydroxy-2-methyl-2-(E)-butenyl 4-diphosphate -> Dimethylallyl diphosphate + H2O + Nicotinamide adenine dinucleotide phosphate  (cytosol)
   Genes: Soil761|Soil761.peg.3036

1074. MNXR100810_c
   H+ + Nicotinamide adenine dinucleotide phosphate - reduced + 1-hydroxy-2-methyl-2-(E)-butenyl 4-diphosphate -> H2O + Nicotinamide adenine dinucleotide phosphate + Isopentenyl diphosphate  (cytosol)
   Genes: Soil761|Soil761.peg.3036

1075. MNXR96945_c
   UTP + H2O + ATP + L-Glutamine -> 2 H+ + CTP + ADP + L-Glutamate + Phosphate  (cytosol)
   Genes: Soil761|Soil761.peg.4204

1076. MNXR138471_c
   H+ + UTP + Alpha-D-Galactose 1-phosphate <-> Diphosphate + UDPgalactose  (cytosol)
   Genes: Soil761|Soil761.peg.2613

1077. MNXR138907_c
   UDPglucose <-> UDPgalactose  (cytosol)
   Genes: Soil761|Soil761.peg.1328 or Soil761|Soil761.peg.1551 or Soil761|Soil761.peg.1976 or Soil761|Soil761.peg.2172 or Soil761|Soil761.peg.3021

1078. MNXR138908_c
   UDPgalactose <-> UDP D galacto 1 4 furanose  (cytosol)
   Genes: Soil761|Soil761.peg.448

1079. MNXR105058_c
   UDP-alpha-D-galactose <-> UDP D galacto 1 4 furanose  (cytosol)
   Genes: Soil761|Soil761.peg.448

1080. MNXR100022_c
   H+ + UTP + D-Glucose 1-phosphate -> Diphosphate + UDPglucose  (cytosol)
   Genes: Soil761|Soil761.peg.2165 or Soil761|Soil761.peg.3060

1081. MNXR104927_c
   D-Glucose 6-phosphate + UDPglucose -> H+ + UDP + Alpha,alpha'-Trehalose 6-phosphate  (cytosol)
   Genes: Soil761|Soil761.peg.4591

1082. MNXR138351_c
   H2O + Alpha,alpha'-Trehalose 6-phosphate -> D-Glucose 6-phosphate + D-Fructose  (cytosol)
   Genes: Soil761|Soil761.peg.3098

1083. MNXR138514_c
   ATP + D-Fructose -> H+ + ADP + D-Fructose 6-phosphate  (cytosol)
   Genes: Soil761|Soil761.peg.3079 or Soil761|Soil761.peg.3504 or Soil761|Soil761.peg.3641

1084. MNXR138924_c
   D-Glucose <-> D-Fructose  (cytosol)
   Genes: Soil761|Soil761.peg.1008

1085. MNXR142010_c
   6 Phosphosucrose + H2O <-> D-Glucose 6-phosphate + D-Fructose  (cytosol)
   Genes: Soil761|Soil761.peg.520 or Soil761|Soil761.peg.1540 or Soil761|Soil761.peg.3644 or Soil761|Soil761.peg.1213 or Soil761|Soil761.peg.3073 or Soil761|Soil761.peg.512 or Soil761|Soil761.peg.522

1086. MNXR138623_c
   D Mannitol + Nicotinamide adenine dinucleotide <-> H+ + Nicotinamide adenine dinucleotide - reduced + D-Fructose  (cytosol)
   Genes: Soil761|Soil761.peg.4103

1087. MNXR138992_c
   Sucrose + Phosphate <-> D-Glucose 1-phosphate + D-Fructose  (cytosol)
   Genes: Soil761|Soil761.peg.1356

1088. MNXR140069_c
   D-glucopyranose <-> D-Fructose  (cytosol)
   Genes: Soil761|Soil761.peg.1008 or Soil761|Soil761.peg.571

1089. MNXR139210_c
   Stachyose + H2O <-> Manninotriose + 2 D-Fructose  (cytosol)
   Genes: Soil761|Soil761.peg.3644 or Soil761|Soil761.peg.3073 or Soil761|Soil761.peg.520 or Soil761|Soil761.peg.522 or Soil761|Soil761.peg.1213

1090. MNXR101747_c
   H2O + Manninotriose <-> Melibiose + D-Galactose  (cytosol)
   Genes: Soil761|Soil761.peg.1938

1091. MNXR97317_c
   Melibiose + H2O <-> D-Galactose + D-Glucose  (cytosol)
   Genes: Soil761|Soil761.peg.1938

1092. MNXR99985_c
   ATP + D-Galactose <-> H+ + Alpha-D-Galactose 1-phosphate + ADP  (cytosol)
   Genes: Soil761|Soil761.peg.2612

1093. MNXR100014_c
   H+ + UTP + Alpha-D-Galactose 1-phosphate <-> Diphosphate + UDP-alpha-D-galactose  (cytosol)
   Genes: Soil761|Soil761.peg.2613

1094. MNXR105057_c
   UDPglucose <-> UDP-alpha-D-galactose  (cytosol)
   Genes: Soil761|Soil761.peg.3021

1095. MNXR140062_c
   Alpha-D-Galactose 1-phosphate + UDPglucose <-> UDP-alpha-D-galactose + α-D-glucopyranose 1-phosphate  (cytosol)
   Genes: Soil761|Soil761.peg.2613

1096. MNXR140068_c
   H+ + UTP + α-D-glucopyranose 1-phosphate <-> Diphosphate + UDPglucose  (cytosol)
   Genes: Soil761|Soil761.peg.2165 or Soil761|Soil761.peg.3060

1097. MNXR105063_c
   H2O + 2 Nicotinamide adenine dinucleotide + UDPglucose -> 3 H+ + 2 Nicotinamide adenine dinucleotide - reduced + UDP-D-glucuronate  (cytosol)
   Genes: Soil761|Soil761.peg.2176 or Soil761|Soil761.peg.2535

1098. MNXR100233_c
   UDP-D-glucuronate + L-Tryptophan <-> Tryptophanyl-beta-D-glucuronide + UDP  (cytosol)

1099. MNXR100157_c
   Tryptophanyl-beta-D-glucuronide + H2O -> H+ + D-Glucuronate + L-Tryptophan  (cytosol)
   Genes: Soil761|Soil761.peg.2891

1100. MNXR100468_c
   D-Glucuronate <-> D-Fructuronate  (cytosol)
   Genes: Soil761|Soil761.peg.2893

1101. MNXR115923_c
   Glucuronate <-> D-Fructuronate  (cytosol)
   Genes: Soil761|Soil761.peg.2893 or Soil761|Soil761.peg.4615

1102. MNXR101389_c
   H+ + Nicotinamide adenine dinucleotide - reduced + D-Fructuronate -> D-Mannonate + Nicotinamide adenine dinucleotide  (cytosol)
   Genes: Soil761|Soil761.peg.549

1103. MNXR138624_c
   D-Mannonate -> H2O + 2-Dehydro-3-deoxy-D-gluconate  (cytosol)

1104. MNXR138209_c
   ATP + 2-Dehydro-3-deoxy-D-gluconate -> H+ + 2-Dehydro-3-deoxy-D-gluconate 6-phosphate + ADP  (cytosol)
   Genes: Soil761|Soil761.peg.545

1105. MNXR97897_c
   2-Dehydro-3-deoxy-D-gluconate 6-phosphate -> Pyruvate + Glyceraldehyde 3-phosphate  (cytosol)
   Genes: Soil761|Soil761.peg.1444 or Soil761|Soil761.peg.4031 or Soil761|Soil761.peg.546

1106. MNXR114163_c
   L-gulonate + Nicotinamide adenine dinucleotide <-> H+ + Nicotinamide adenine dinucleotide - reduced + 2 D-Fructuronate  (cytosol)
   Genes: Soil761|Soil761.peg.409 or Soil761|Soil761.peg.2448 or Soil761|Soil761.peg.4105 or Soil761|Soil761.peg.4498 or Soil761|Soil761.peg.548

1107. MNXR105077_c
   alpha-D-glucose 6-phosphate + UDPglucose <-> 2 UDP + 2 Alpha,alpha'-Trehalose 6-phosphate  (cytosol)
   Genes: Soil761|Soil761.peg.4591

1108. MNXR104925_c
   H2O + Alpha,alpha'-Trehalose 6-phosphate -> D-Glucose 6-phosphate + D-Glucose  (cytosol)
   Genes: Soil761|Soil761.peg.3472

1109. MNXR101571_c
   D-Glucose 6-phosphate -> 1D-myo-Inositol 1-phosphate  (cytosol)
   Genes: Soil761|Soil761.peg.3102 or Soil761|Soil761.peg.3857

1110. MNXR102548_c
   D-Glucose 1-phosphate <-> D-Glucose 6-phosphate  (cytosol)
   Genes: Soil761|Soil761.peg.3466

1111. MNXR99912_c
   D-Glucose + Phosphate <-> D-Glucose 6-phosphate + H2O  (cytosol)
   Genes: Soil761|Soil761.peg.4275

1112. MNXR99909_c
   D-Glucose 6-phosphate <-> Beta D glucose 6 phosphate C6H11O9P  (cytosol)
   Genes: Soil761|Soil761.peg.646

1113. MNXR99903_c
   Nicotinamide adenine dinucleotide phosphate + Beta D glucose 6 phosphate C6H11O9P -> H+ + 6-phospho-D-glucono-1,5-lactone + Nicotinamide adenine dinucleotide phosphate - reduced  (cytosol)
   Genes: Soil761|Soil761.peg.235

1114. MNXR102539_c
   H2O + 6-phospho-D-glucono-1,5-lactone -> H+ + 6-Phospho-D-gluconate  (cytosol)
   Genes: Soil761|Soil761.peg.3253 or Soil761|Soil761.peg.643

1115. MNXR102540_c
   6-Phospho-2-dehydro-D-gluconate + Nicotinamide adenine dinucleotide phosphate - reduced <-> 2 H+ + 6-Phospho-D-gluconate + Nicotinamide adenine dinucleotide phosphate  (cytosol)
   Genes: Soil761|Soil761.peg.1563

1116. MNXR97898_c
   6-Phospho-D-gluconate -> H2O + 2-Dehydro-3-deoxy-D-gluconate 6-phosphate  (cytosol)
   Genes: Soil761|Soil761.peg.286

1117. MNXR113581_c
   6-Phospho-D-gluconate + Nicotinamide adenine dinucleotide -> Nicotinamide adenine dinucleotide - reduced + CO2 + D-Ribulose 5-phosphate  (cytosol)
   Genes: Soil761|Soil761.peg.1031

1118. MNXR123390_c
   H+ + Nicotinamide adenine dinucleotide - reduced + D-Ribulose 5-phosphate -> H2O + 1-deoxy-D-xylulose 5-phosphate + Nicotinamide adenine dinucleotide  (cytosol)
   Genes: Soil761|Soil761.peg.541 or Soil761|Soil761.peg.583 or Soil761|Soil761.peg.717 or Soil761|Soil761.peg.1048 or Soil761|Soil761.peg.2143

1119. MNXR102439_c
   1-deoxy-D-xylulose 5-phosphate + O-Phospho-4-hydroxy-L-threonine + Nicotinamide adenine dinucleotide -> H+ + Nicotinamide adenine dinucleotide - reduced + CO2 + 2 H2O + Pyridoxine 5'-phosphate + Phosphate  (cytosol)
   Genes: Soil761|Soil761.peg.2471

1120. MNXR102438_c
   O2 + Pyridoxine 5'-phosphate -> Pyridoxal 5'-phosphate + Hydrogen peroxide  (cytosol)
   Genes: Soil761|Soil761.peg.4655

1121. MNXR102440_c
   H2O + Pyridoxine 5'-phosphate -> Pyridoxine + Phosphate  (cytosol)
   Genes: Soil761|Soil761.peg.1611 or Soil761|Soil761.peg.3500

1122. MNXR103363_c
   O2 + Pyridoxine -> Hydrogen peroxide + Pyridoxal  (cytosol)
   Genes: Soil761|Soil761.peg.4655

1123. MNXR103362_c
   ATP + Pyridoxine -> H+ + Pyridoxine 5'-phosphate + ADP  (cytosol)
   Genes: Soil761|Soil761.peg.1553

1124. MNXR116179_c
   hexulose 6-phosphate <-> D-Ribulose 5-phosphate + Formaldehyde  (cytosol)
   Genes: Soil761|Soil761.peg.1239 or Soil761|Soil761.peg.1240

1125. MNXR95732_c
   H2O + Formaldehyde + Nicotinamide adenine dinucleotide -> 2 H+ + Nicotinamide adenine dinucleotide - reduced + Formate  (cytosol)
   Genes: Soil761|Soil761.peg.1107 or Soil761|Soil761.peg.1256 or Soil761|Soil761.peg.3562 or Soil761|Soil761.peg.409 or Soil761|Soil761.peg.4640 or (Soil761|Soil761.peg.3542 and Soil761|Soil761.peg.4037)

1126. MNXR95708_c
   Methanol + Nicotinamide adenine dinucleotide <-> H+ + Nicotinamide adenine dinucleotide - reduced + Formaldehyde  (cytosol)
   Genes: Soil761|Soil761.peg.2324

1127. MNXR110040_c
   H2O + methylamine + O2 <-> 2 Ammonium + Hydrogen peroxide + Formaldehyde  (cytosol)
   Genes: Soil761|Soil761.peg.1330

1128. MNXR107282_c
   6-Phospho-D-gluconate + Nicotinamide adenine dinucleotide <-> H+ + Nicotinamide adenine dinucleotide - reduced + 6-Phospho-2-dehydro-D-gluconate  (cytosol)
   Genes: Soil761|Soil761.peg.282 or Soil761|Soil761.peg.1470

1129. MNXR114219_c
   Beta D glucose 6 phosphate C6H11O9P + Nicotinamide adenine dinucleotide <-> H+ + Nicotinamide adenine dinucleotide - reduced + 6-phospho-D-glucono-1,5-lactone  (cytosol)
   Genes: Soil761|Soil761.peg.645

1130. MNXR102549_c
   Beta D glucose 6 phosphate C6H11O9P <-> Beta D Glucose 1 phosphate C6H11O9P  (cytosol)

1131. MNXR107696_c
   TRHL + Phosphate <-> D-Glucose + Beta D Glucose 1 phosphate C6H11O9P  (cytosol)
   Genes: Soil761|Soil761.peg.4506 and Soil761|Soil761.peg.4506

1132. MNXR100612_c
   ATP + D-Glucose -> H+ + D-Glucose 6-phosphate + ADP  (cytosol)
   Genes: Soil761|Soil761.peg.1350 or Soil761|Soil761.peg.2558 or Soil761|Soil761.peg.4237

1133. MNXR99907_c
   D-Glucose 6-phosphate + Nicotinamide adenine dinucleotide phosphate -> H+ + 6-phospho-D-glucono-1,5-lactone + Nicotinamide adenine dinucleotide phosphate - reduced  (cytosol)
   Genes: Soil761|Soil761.peg.645

1134. MNXR121971_c
   2 D-Glucose 6-phosphate + ADPglucose -> H+ + 2 Alpha,alpha'-Trehalose 6-phosphate + ADP  (cytosol)
   Genes: Soil761|Soil761.peg.4591

1135. MNXR138878_c
   H2O + Alpha,alpha'-Trehalose 6-phosphate -> Phosphate + Trehalose  (cytosol)
   Genes: Soil761|Soil761.peg.414

1136. MNXR138644_c
   Trehalose <-> Maltose  (cytosol)
   Genes: Soil761|Soil761.peg.1356 or Soil761|Soil761.peg.3941

1137. MNXR138048_c
   Maltose + Maltotetraose -> D-Glucose + Maltopentaose  (cytosol)
   Genes: Soil761|Soil761.peg.3255

1138. MNXR134274_c
   D-Glucose <-> beta D Glucose  (cytosol)
   Genes: Soil761|Soil761.peg.2614

1139. MNXR107038_c
   beta D Glucose + Nicotinamide adenine dinucleotide <-> H+ + Nicotinamide adenine dinucleotide - reduced + Gluconolactone  (cytosol)
   Genes: Soil761|Soil761.peg.2215

1140. MNXR107039_c
   beta D Glucose + Nicotinamide adenine dinucleotide phosphate <-> H+ + Gluconolactone + Nicotinamide adenine dinucleotide phosphate - reduced  (cytosol)
   Genes: Soil761|Soil761.peg.2215

1141. MNXR107037_c
   H2O + Gluconolactone -> H+ + D-Gluconate  (cytosol)
   Genes: Soil761|Soil761.peg.582

1142. MNXR100390_c
   ATP + D-Gluconate -> H+ + 6-Phospho-D-gluconate + ADP  (cytosol)
   Genes: Soil761|Soil761.peg.1478 or Soil761|Soil761.peg.2896 or Soil761|Soil761.peg.3261 or Soil761|Soil761.peg.4681

1143. MNXR139050_c
   D-Gluconate -> H2O + 2-Dehydro-3-deoxy-D-gluconate  (cytosol)
   Genes: Soil761|Soil761.peg.3303 or Soil761|Soil761.peg.4145

1144. MNXR107148_c
   D-Gluconate + Nicotinamide adenine dinucleotide <-> H+ + Nicotinamide adenine dinucleotide - reduced + 5-Dehydro-D-gluconate  (cytosol)
   Genes: Soil761|Soil761.peg.1814

1145. MNXR100802_c
   H+ + Nicotinamide adenine dinucleotide phosphate - reduced + 5-Dehydro-D-gluconate -> L-Idonate + Nicotinamide adenine dinucleotide phosphate  (cytosol)
   Genes: Soil761|Soil761.peg.4027

1146. MNXR100801_c
   L-Idonate + Nicotinamide adenine dinucleotide -> H+ + Nicotinamide adenine dinucleotide - reduced + 5-Dehydro-D-gluconate  (cytosol)
   Genes: Soil761|Soil761.peg.1033

1147. MNXR95065_c
   H+ + Nicotinamide adenine dinucleotide phosphate - reduced + 5-Dehydro-D-gluconate -> D-Gluconate + Nicotinamide adenine dinucleotide phosphate  (cytosol)
   Genes: Soil761|Soil761.peg.1034 or Soil761|Soil761.peg.3263

1148. MNXR140071_c
   Nicotinamide adenine dinucleotide + D-glucopyranose <-> H+ + Nicotinamide adenine dinucleotide - reduced + Gluconolactone  (cytosol)
   Genes: Soil761|Soil761.peg.3552 or Soil761|Soil761.peg.3692 or Soil761|Soil761.peg.3263 or Soil761|Soil761.peg.1034 or Soil761|Soil761.peg.3490 or Soil761|Soil761.peg.198 or Soil761|Soil761.peg.872

1149. MNXR138965_c
   D-Glucose + a quinone <-> Gluconolactone + Hydroquinone (C15603)  (cytosol)
   Genes: Soil761|Soil761.peg.2210

1150. MNXR139852_c
   carbon monoxide + H2O + a quinone <-> CO2 + Hydroquinone (C15603)  (cytosol)
   Genes: Soil761|Soil761.peg.1049

1151. MNXR107082_c
   α-D-glucopyranose <-> beta D Glucose  (cytosol)
   Genes: Soil761|Soil761.peg.1015

1152. MNXR107081_c
   beta D Glucose + ATP <-> Beta D glucose 6 phosphate C6H11O9P + ADP  (cytosol)
   Genes: Soil761|Soil761.peg.4237

1153. MNXR99911_c
   alpha-D-glucose 6-phosphate <-> Beta D glucose 6 phosphate C6H11O9P  (cytosol)
   Genes: Soil761|Soil761.peg.647 or Soil761|Soil761.peg.646

1154. MNXR107699_c
   D-Glucose + Protein N(pi)-phospho-L-histidine -> alpha-D-glucose 6-phosphate + a [protein]-L-histidine  (cytosol)
   Genes: Soil761|Soil761.peg.1198

1155. MNXR138049_c
   Maltose + Maltopentaose -> D-Glucose + Maltohexaose  (cytosol)
   Genes: Soil761|Soil761.peg.3255

1156. MNXR138050_c
   Maltose + Maltohexaose -> D-Glucose + Maltoheptaose  (cytosol)
   Genes: Soil761|Soil761.peg.3255

1157. MNXR101710_c
   Maltoheptaose -> Maltooligosyltrehalose  (cytosol)
   Genes: Soil761|Soil761.peg.3105

1158. MNXR138630_c
   H2O + Maltooligosyltrehalose -> Trehalose + Maltopentaose  (cytosol)
   Genes: Soil761|Soil761.peg.3104

1159. MNXR138619_c
   Phosphate + Maltopentaose <-> Maltotetraose + D-Glucose 1-phosphate  (cytosol)

1160. MNXR101711_c
   Maltotetraose -> Maltosyltrehalose  (cytosol)

1161. MNXR138631_c
   Maltosyltrehalose + H2O -> Maltose + Trehalose  (cytosol)

1162. MNXR101350_c
   Maltose + H2O -> 2 D-Glucose  (cytosol)
   Genes: Soil761|Soil761.peg.1639

1163. MNXR101717_c
   Maltose + Phosphate -> D-Glucose + Beta D Glucose 1 phosphate C6H11O9P  (cytosol)
   Genes: Soil761|Soil761.peg.4506

1164. MNXR140109_c
   3 Maltose + Phosphate <-> Beta D Glucose 1 phosphate C6H11O9P + D-glucopyranose  (cytosol)
   Genes: Soil761|Soil761.peg.4506

1165. MNXR140072_c
   Nicotinamide adenine dinucleotide phosphate + D-glucopyranose -> H+ + Gluconolactone + Nicotinamide adenine dinucleotide phosphate - reduced  (cytosol)
   Genes: Soil761|Soil761.peg.2215

1166. MNXR140070_c
   ATP + D-glucopyranose -> H+ + 2 D-Glucose 6-phosphate + ADP  (cytosol)
   Genes: Soil761|Soil761.peg.957 or Soil761|Soil761.peg.1007 or Soil761|Soil761.peg.2369 or Soil761|Soil761.peg.2558 or Soil761|Soil761.peg.2848 or Soil761|Soil761.peg.3473 or Soil761|Soil761.peg.4237

1167. MNXR140129_c
   α-D-glucopyranose 1-phosphate <-> 2 D-Glucose 6-phosphate  (cytosol)
   Genes: Soil761|Soil761.peg.2687 or Soil761|Soil761.peg.3466

1168. MNXR101575_c
   2 D-Glucose 6-phosphate -> Inositol 3 phosphate  (cytosol)
   Genes: Soil761|Soil761.peg.3102

1169. MNXR101574_c
   H2O + Inositol 3 phosphate -> Myo-Inositol + Phosphate  (cytosol)
   Genes: Soil761|Soil761.peg.4487

1170. MNXR140006_c
   TRHL + Phosphate <-> Beta D Glucose 1 phosphate C6H11O9P + D-glucopyranose  (cytosol)
   Genes: Soil761|Soil761.peg.4506

1171. MNXR101757_c
   Maltose <-> TRHL  (cytosol)
   Genes: Soil761|Soil761.peg.3472 or Soil761|Soil761.peg.3941

1172. MNXR124067_c
   TRHL + H2O -> beta D Glucose + α-D-glucopyranose  (cytosol)
   Genes: Soil761|Soil761.peg.2205 or Soil761|Soil761.peg.1068

1173. MNXR104242_c
   2 Sucrose + H2O <-> β-D-fructofuranose + α-D-glucopyranose  (cytosol)
   Genes: Soil761|Soil761.peg.1639 or Soil761|Soil761.peg.2370 or Soil761|Soil761.peg.1354 or Soil761|Soil761.peg.4586 or Soil761|Soil761.peg.3644 or Soil761|Soil761.peg.3073 or Soil761|Soil761.peg.520 or Soil761|Soil761.peg.522 or Soil761|Soil761.peg.1213

1174. MNXR95167_c
   β-D-fructofuranose + ATP -> H+ + ADP + β-D-fructofuranose 6-phosphate  (cytosol)
   Genes: Soil761|Soil761.peg.511 or Soil761|Soil761.peg.521

1175. MNXR107720_c
   TRHL + Protein N(pi)-phospho-L-histidine -> a [protein]-L-histidine + 2 Alpha,alpha'-Trehalose 6-phosphate  (cytosol)
   Genes: Soil761|Soil761.peg.1198 or Soil761|Soil761.peg.4635

1176. MNXR104926_c
   H2O + Alpha,alpha'-Trehalose 6-phosphate -> TRHL + Phosphate  (cytosol)
   Genes: Soil761|Soil761.peg.414 or Soil761|Soil761.peg.1426 or Soil761|Soil761.peg.4590

1177. MNXR114554_c
   H2O + 1-alpha-D-[(1->4)-alpha-D-Glucosyl](n-1)-alpha-D-glucopyranoside <-> TRHL + 2 Amylose  (cytosol)
   Genes: Soil761|Soil761.peg.3104

1178. MNXR115629_c
   2 Amylose -> Maltooligosyltrehalose  (cytosol)
   Genes: Soil761|Soil761.peg.3105

1179. MNXR107193_c
   2 Amylose <-> 1-alpha-D-[(1->4)-alpha-D-Glucosyl](n-1)-alpha-D-glucopyranoside  (cytosol)
   Genes: Soil761|Soil761.peg.3105

1180. MNXR114560_c
   H2O + 2 Amylose <-> 3 Maltose  (cytosol)
   Genes: Soil761|Soil761.peg.3254 or Soil761|Soil761.peg.3941 or Soil761|Soil761.peg.1639 or Soil761|Soil761.peg.2370 or Soil761|Soil761.peg.1354

1181. MNXR140588_c
   3 Maltose + H2O -> 2 D-glucopyranose  (cytosol)
   Genes: Soil761|Soil761.peg.1639 or Soil761|Soil761.peg.2370 or Soil761|Soil761.peg.1354 or Soil761|Soil761.peg.4586

1182. MNXR107312_c
   <-> 3 Maltose  (cytosol)
   Genes: Soil761|Soil761.peg.3254 or Soil761|Soil761.peg.3941 or Soil761|Soil761.peg.1639 or Soil761|Soil761.peg.2370 or Soil761|Soil761.peg.1354

1183. MNXR108664_c
   3 Maltose + Protein N(pi)-phospho-L-histidine -> Maltose 6'-phosphate + a [protein]-L-histidine  (cytosol)
   Genes: Soil761|Soil761.peg.1198

1184. MNXR101336_c
   H2O + Maltose 6'-phosphate -> D-Glucose 6-phosphate + D-Glucose  (cytosol)
   Genes: Soil761|Soil761.peg.3098

1185. MNXR141020_c
   H2O + 2 Alpha,alpha'-Trehalose 6-phosphate -> 2 D-Glucose 6-phosphate + D-glucopyranose  (cytosol)
   Genes: Soil761|Soil761.peg.1354 or Soil761|Soil761.peg.1639 or Soil761|Soil761.peg.2370 or Soil761|Soil761.peg.4586

1186. MNXR100243_c
   H+ + ATP + D-Glucose 1-phosphate -> Diphosphate + ADPglucose  (cytosol)
   Genes: Soil761|Soil761.peg.2165 or Soil761|Soil761.peg.694

1187. MNXR100223_c
   ADPglucose -> H+ + ADP + Glycogen  (cytosol)

1188. MNXR100214_c
   Phosphate + Glycogen -> D-Glucose 1-phosphate  (cytosol)
   Genes: Soil761|Soil761.peg.3940 or Soil761|Soil761.peg.3943

1189. MNXR140726_c
   ADPglucose + α-D-glucopyranose 1-phosphate -> H+ + alpha-Maltose 1-phosphate + ADP  (cytosol)
   Genes: Soil761|Soil761.peg.695

1190. MNXR114824_c
   ADPglucose + α-D-glucopyranose 1-phosphate <-> alpha-Maltose 1-phosphate + ADP  (cytosol)
   Genes: Soil761|Soil761.peg.695

1191. MNXR140067_c
   H+ + ATP + α-D-glucopyranose 1-phosphate -> Diphosphate + ADPglucose  (cytosol)
   Genes: Soil761|Soil761.peg.694

1192. MNXR106822_c
   4 D-Galactose + Nicotinamide adenine dinucleotide -> H+ + Nicotinamide adenine dinucleotide - reduced + D-galactono-1,4-lactone  (cytosol)
   Genes: Soil761|Soil761.peg.4096 or Soil761|Soil761.peg.2939

1193. MNXR106824_c
   4 D-Galactose + Nicotinamide adenine dinucleotide phosphate <-> H+ + D-galactono-1,4-lactone + Nicotinamide adenine dinucleotide phosphate - reduced  (cytosol)
   Genes: Soil761|Soil761.peg.4096 or Soil761|Soil761.peg.2939

1194. MNXR101747_c
   H2O + Manninotriose <-> 4 D-Galactose + Melibiose  (cytosol)
   Genes: Soil761|Soil761.peg.1938

1195. MNXR138470_c
   H2O + Melibiose -> D-Galactose + D-Glucose  (cytosol)
   Genes: Soil761|Soil761.peg.1938

1196. MNXR140007_c
   H2O + Melibiose -> 4 D-Galactose + D-glucopyranose  (cytosol)
   Genes: Soil761|Soil761.peg.1938

1197. MNXR102055_c
   UTP + H2O -> H+ + Diphosphate + UMP  (cytosol)
   Genes: Soil761|Soil761.peg.2598

1198. MNXR100892_c
   H2O + ITP -> H+ + IDP + Phosphate  (cytosol)
   Genes: Soil761|Soil761.peg.399 or Soil761|Soil761.peg.4156